BUTANOATE METABOLISM in an organism or community that the file does not name
Subsystem of Reduced_model_CF_ZeLa_P6_Bio148 (LewisLabUCSD/iCHO3K), a genome-scale metabolic model of an organism or community that the file does not name. It holds 3 reactions and 7 genes.

1. Butanoyl-CoA:oxygen 2-oxidoreductase (ACOAD1fm), EC 1.3.3.6, 1.3.8.1, 1.3.8.7
   FAD + butanoyl-coa => FADH2 + crotonoyl-coa  (mitochondrion)
   Genes: Acads or Acadm or Acadsb or Acad11 or Acad9

2. 3-hydroxybutyryl-CoA dehydratase, mitochondrial (3HBCDm), EC 4.2.1.55
   h2o + crotonoyl-coa <=> (r)-3-hydroxybutanoyl-coa(4-)  (mitochondrion)
   Genes: Echdc2

3. (R)-3-Hydroxybutanoate:NAD+ oxidoreductase (BDHm), EC 1.1.1.30
   NAD+ + (r)-3-hydroxybutanoate <=> H+ + NADH + acetoacetate  (mitochondrion)
   Genes: Bdh1 or Bdh1

Genes: Acads, Acadm, Acadsb, Acad11, Acad9, Echdc2, Bdh1